coenzyme A biosynthesis II (eukaryotic) in Bifidobacterium adolescentis ATCC 15703
Subsystem of Generated by homology with MetaCyc database (JunGeng/Microbiota-D3), a genome-scale metabolic model of Bifidobacterium adolescentis ATCC 15703. It holds 3 reactions and 3 genes.

1. phosphopantothenoylcysteine decarboxylase;4'-phosphopantothenoylcysteine decarboxylase (P-PANTOCYSDECARB-RXN), EC 4.1.1.36
   H+ + (R)-4'-phosphopantothenoyl-L-cysteine => CO2 + 4'-phosphopantetheine  (system)
   Genes: coaBC [WP_041777265.1]
   Rhea 16794; KEGG R03269

2. 4'-phosphopantetheine adenylyltransferase;pantetheine-phosphate adenylyltransferase;4'-phosphopantotheine adenylyltransferase (PANTEPADENYLYLTRAN-RXN), EC 2.7.7.3
   ATP + 4'-phosphopantetheine + H+ => 3'-dephospho-CoA + diphosphate  (system)
   Genes: coaD [WP_021913439.1]
   Rhea 19802; KEGG R03035

3. dephospho-CoA kinase (DEPHOSPHOCOAKIN-RXN), EC 2.7.1.24
   ATP + 3'-dephospho-CoA => ADP + CoA + H+  (system)
   Genes: WP_080505081.1
   Rhea 18246; KEGG R00130